One subsystem of AGORA2 Dorea sp D27, a genome-scale metabolic model of Dorea sp D27, version 2.01: 12 reactions and 11 genes.

- Citrate ⇌ cis-Aconitate + H2O in the cytosol. aconitase (half-reaction A, Citrate hydro-lyase) (EC 4.2.1.3), encoded by HMPREF0980_RS07080 or HMPREF0980_RS16285.
- cis-Aconitate + H2O ⇌ Isocitrate in the cytosol. aconitase (half-reaction B, Isocitrate hydro-lyase) (EC 4.2.1.3), encoded by HMPREF0980_RS07080 or HMPREF0980_RS16285.
- Citrate + CoA + H+ ⇌ Acetyl-CoA + H2O + Oxaloacetate in the cytosol. Oxaloacetate synthase, reversible (EC 2.3.3.1, 2.3.3.3, 4.1.3.7), encoded by HMPREF0980_RS18130 or HMPREF0980_RS05300.
- ATP + Oxaloacetate ⇌ ADP + CO2 + Phosphoenolpyruvate in the cytosol. phosphoenolpyruvate carboxykinase (EC 4.1.1.49), encoded by HMPREF0980_RS00690.
- ATP + Bicarbonate + Pyruvate → ADP + H+ + Oxaloacetate + phosphate in the cytosol. pyruvate carboxylase (EC 6.4.1.1), encoded by HMPREF0980_RS12955.
- Fumarate + Menaquinol 8 → Menaquinone 8 + Succinate in the cytosol. fumarate reductase (EC 1.3.99.1), encoded by HMPREF0980_RS04900.
- FAD + Succinate ⇌ FADH2 + Fumarate in the cytosol. succinate dehydrogenase (EC 1.3.5.2), encoded by HMPREF0980_RS04900.
- 2-Demethylmenaquinol 8 + Fumarate → 2-Demethylmenaquinone 8 + Succinate in the cytosol. fumarate reductase (EC 1.3.99.1), encoded by HMPREF0980_RS04900.
- Ubiquinone-8 + Succinate → Fumarate + Ubiquinol-8 in the cytosol. succinate dehydrogenase (irreversible) (EC 1.3.5.2), encoded by HMPREF0980_RS04900.
- Fumarate + Ubiquinol-8 → Ubiquinone-8 + Succinate in the cytosol. fumarate reductase (EC 1.3.99.1), no gene assigned.
- ATP + CoA + Succinate ⇌ ADP + phosphate + Succinyl-CoA in the cytosol. succinyl-CoA synthetase (ADP-forming) (EC 6.2.1.5), encoded by HMPREF0980_RS13900 and HMPREF0980_RS13895.
- Fumarate + H2O ⇌ L-malate in the cytosol. Fumarase (EC 4.2.1.2), encoded by HMPREF0980_RS06605 or HMPREF0980_RS06610.

Genes: HMPREF0980_RS07080, HMPREF0980_RS16285, HMPREF0980_RS04900, HMPREF0980_RS06605, HMPREF0980_RS06610, HMPREF0980_RS18130, HMPREF0980_RS05300, HMPREF0980_RS12955, HMPREF0980_RS00690, HMPREF0980_RS13900, HMPREF0980_RS13895

Subsystem: Citric acid cycle